Central Metabolism in Prevotella dentalis DSM 3688
Subsystem of EMBL GEMs Prevotella dentalis DSM 3688, a genome-scale metabolic model of Prevotella dentalis DSM 3688. It holds 4 reactions and 4 genes.
The model file names no subsystems; reactions are grouped by the subsystem or pathway that their identifiers have in BiGG, VMH, KEGG or MetaCyc, so a group may be only a fragment of its pathway.

reaction | equation | compartment | EC | gene rule | PMID
FRD2rpp: Fumarate reductase / succinate dehydrogenase (irreversible) (periplasmic, membrane potential dissipating) | Menaquinone 8 [cytosol] + Succinate [cytosol] + 2 H+ [periplasm] -> Fumarate [cytosol] + 2 H+ [cytosol] + Menaquinol 8 [cytosol] | several | - | WP_005845482.1 and WP_015298604.1 and WP_015298605.1 | -
IBTMr: Isobutyryl-CoA mutase | Butanoyl-CoA <-> Isobutyryl-CoA | cytosol | 5.4.99.13 | - | -
INS2D: Inositol 2-dehydrogenase | Myo-Inositol + NAD+ -> H+ + NADH + 2-Inosose | cytosol | 1.1.1.18 | - | -
PPDK: Pyruvate,phosphate dikinase. | ATP + Phosphate + Pyruvate -> AMP + H+ + Phosphoenolpyruvate + Diphosphate | cytosol | 2.7.9.1 | WP_005843678.1 | -

Genes: WP_005845482.1, WP_015298604.1, WP_015298605.1, WP_005843678.1